2015_09_22_model (marichards/methanococcus): Pyruvate Metabolism II: Acetyl-CoA, Acetogenesis from Pyruvate
Organism: an organism or community that the file does not name
3 reactions and 2 genes.

- ADP + Acetylphosphate -> H+ + Acetate + ATP in the cytosol. ATP:acetate phosphotransferase (EC 2.7.2.1, 2.7.2.15), no gene assigned.
- H+ + CoA + Acetate + ATP -> Acetyl-CoA + PPi + AMP in the cytosol. Acetate:CoA ligase (AMP-forming) (EC 6.2.1.1), encoded by mmp0148.
- CoA + Acetate + ATP -> Acetyl-CoA + Phosphate + ADP in the cytosol. Acetate:CoA ligase (ADP-forming) (EC 6.2.1.13), encoded by mmp0253.

Genes: mmp0148, mmp0253